One subsystem of Lreu_draft_3 (Lactobacillus_reuteri_MM41A_GEM), a genome-scale metabolic model of Limosilactobacillus reuteri: 4 reactions and 6 genes.
The model file names no subsystems; reactions are grouped by the subsystem or pathway that their identifiers have in BiGG, VMH, KEGG or MetaCyc, so a group may be only a fragment of its pathway.

- L-Malate + Nicotinamide adenine dinucleotide → CO2 + Nicotinamide adenine dinucleotide - reduced + Pyruvate in the cytosol. Malic enzyme (NAD) (EC 1.1.1.38, 1.1.1.39), encoded by MBLCLPDI_01690. Rhea 12653, 12654; KEGG R00214; MetaNetX MNXR101446.
- H2O + Diphosphate → H+ + 2 Phosphate in the cytosol. Inorganic diphosphatase (EC 3.6.1.1), encoded by (MBLCLPDI_00873) or (MBLCLPDI_00222 or b2744_missing or b4226_missing). Rhea 24576, 24577; KEGG R00004; MetaNetX MNXR100808.
- H2O + Inorganic triphosphate → H+ + Phosphate + Diphosphate in the cytosol. Inorganic triphosphatase (EC 3.6.1.25), encoded by MBLCLPDI_00222 or b2744_missing. Rhea 14157, 14158; KEGG R00138; MetaNetX MNXR103069.
- ATP + Oxaloacetate → ADP + CO2 + Phosphoenolpyruvate in the cytosol. phosphoenolpyruvate carboxykinase (EC 4.1.1.49), encoded by MBLCLPDI_01450. Rhea 18617, 18618; KEGG R00341; MetaNetX MNXR103099.

Subsystem: Anaplerotic Reactions